# Cardiolipin Biosynthesis CL(a-13:0/i-16:0/i-17:0/a-13:0)[rac] (PW540489)

Organism: Mus musculus
Category: Metabolic
Propagated by homology from PW455967

## Summary
Cardiolipin (CL) is an important component of the inner mitochondrial membrane where it constitutes about 20% of the total lipid composition. It is essential for the optimal function of numerous enzymes that are involved in mitochondrial energy metabolism (Wikipedia). Cardiolipin biosynthesis occurs mainly in the mitochondria, but there also exists an alternative synthesis route for CDP-diacylglycerol that takes place in the endoplasmic reticulum. This second route may supplement this pathway. All membrane-localized enzymes are coloured dark green in the image. First, dihydroxyacetone phosphate (or glycerone phosphate) from glycolysis is used by the cytosolic enzyme glycerol-3-phosphate dehydrogenase [NAD(+)] to synthesize sn-glycerol 3-phosphate. Second, the mitochondrial outer membrane enzyme glycerol-3-phosphate acyltransferase esterifies an acyl-group to the sn-1 position of sn-glycerol 3-phosphate to form 1-acyl-sn-glycerol 3-phosphate (lysophosphatidic acid or LPA). Third, the enzyme 1-acyl-sn-glycerol-3-phosphate acyltransferase converts LPA into phosphatidic acid (PA or 1,2-diacyl-sn-glycerol 3-phosphate) by esterifying an acyl-group to the sn-2 position of the glycerol backbone. PA is then transferred to the inner mitochondrial membrane to continue cardiolipin synthesis. Fourth, magnesium-dependent phosphatidate cytidylyltransferase catalyzes the conversion of PA into CDP-diacylglycerol. Fifth, CDP-diacylglycerol--glycerol-3-phosphate 3-phosphatidyltransferase synthesizes phosphatidylglycerophosphate (PGP). Sixth, phosphatidylglycerophosphatase and protein-tyrosine phosphatase dephosphorylates PGP to form phosphatidylglycerol (PG). Last, cardiolipin synthase catalyzes the synthesis of cardiolipin by transferring a phosphatidyl group from a second CDP-diacylglycerol to PG. It requires a divalent metal cation cofactor.

## Proteins
Glycerol-3-phosphate dehydrogenase [NAD(+)], cytoplasmic (Gpd1, P13707); Glycerol-3-phosphate dehydrogenase [NAD(+)], cytoplasmic (Gpd1, Q5DTS5); 1-Acyl-sn-glycerol-3-phosphate acyltransferase epsilon (Agpat5, Q9D1E8); 1-acyl-sn-glycerol-3-phosphate acyltransferase epsilon (Agpat5, Q8CGN6); Phosphatidate cytidylyltransferase 2 (Cds2, Q99L43); Phosphatidate cytidylyltransferase 2 (Cds2, Q6NSU1); CDP-diacylglycerol--glycerol-3-phosphate 3-phosphatidyltransferase, mitochondrial (Pgs1, Q8BHF7); CDP-diacylglycerol--glycerol-3-phosphate 3-phosphatidyltransferase, mitochondrial (Pgs1, Q8R4R7); Phosphatidylglycerophosphatase and protein-tyrosine phosphatase 1 (Ptpmt1, Q66GT5); Phosphatidylglycerophosphatase and protein-tyrosine phosphatase 1 (Ptpmt1, Q9D622); Glycerol-3-phosphate acyltransferase; Cardiolipin synthase

## Genes in the diagram
Gpam, Crls1

## Metabolites
Anteisotridecanoyl-CoA; CDP-DG(a-13:0/i-16:0); CDP-DG(i-17:0/a-13:0); Coenzyme A; Cytidine monophosphate; Cytidine triphosphate; Dihydroxyacetone phosphate; Glycerol 3-phosphate; Hydrogen Ion; Isohexadecanoyl-CoA; LysoPA(a-13:0/0:0); NAD; NADH; PA(a-13:0/i-16:0); PG(16:0/16:0); PGP(a-13:0/i-16:0); Phosphate; Pyrophosphate; Water

## Reactions among these elements
1. Dihydroxyacetone phosphate + NADH => Glycerol 3-phosphate + NAD; catalysed by Glycerol-3-phosphate dehydrogenase [NAD(+)], cytoplasmic (Gpd1)
2. Anteisotridecanoyl-CoA + Glycerol 3-phosphate => Coenzyme A + LysoPA(a-13:0/0:0); catalysed by Glycerol-3-phosphate acyltransferase
3. LysoPA(a-13:0/0:0) + Isohexadecanoyl-CoA => PA(a-13:0/i-16:0) + Coenzyme A; catalysed by 1-Acyl-sn-glycerol-3-phosphate acyltransferase epsilon
4. Cytidine triphosphate + PA(a-13:0/i-16:0) => Pyrophosphate + CDP-DG(a-13:0/i-16:0); catalysed by Phosphatidate cytidylyltransferase 2
5. CDP-DG(a-13:0/i-16:0) + Glycerol 3-phosphate => PGP(a-13:0/i-16:0) + Cytidine monophosphate; catalysed by CDP-diacylglycerol--glycerol-3-phosphate 3-phosphatidyltransferase, mitochondrial